AGORA2 Escherichia coli 7 1982: Others
Organism: Escherichia coli 7 1982
6 reactions and 8 genes.

1. Carnityl-CoA dehydratse (CRNCDH), EC 4.2.1.149
   L-Carnitinyl-CoA <=> crotonobetainyl-CoA + H2O  (cytosol)
   Genes: WP_001310172.1 or BC83_RS22160
   MetaNetX MNXR20191

2. 2,3-dihydroxybenzoate adenylate synthase (DHBS), EC 2.7.7.58
   2,3-Dihydroxybenzoate + ATP + H+ => (2,3-Dihydroxybenzoyl)adenylate + Diphosphate  (cytosol)
   Genes: BC83_RS19385
   MetaNetX MNXR1543

3. Protein arginine iminohydrolase (PARGIH)
   L-Arginyl-Protein + H2O + H+ <=> Ammonium + Protein L-citrulline  (cytosol)
   Genes: BC83_RS19710

4. NADPH protein-disulfide oxidoreductase (PRODTHLOX)
   NADP+ + Protein dithiol <=> H+ + NADPH + Protein disulfide  (cytosol)
   Genes: BC83_RS00595
   MetaNetX MNXR7442

5. triphosphoribosyl-dephospho-CoA synthase (TPRDPCOAS)
   ATP + Dephospho-CoA + H+ <=> Adenine + 2-(5-triphosphoribosyl)-3-dephospho-CoA  (cytosol)
   Genes: BC83_RS08320 or WP_001295473.1

6. Peptide-methionine thioredoxin-disulfide S-oxidoreductase (TRDOXOX)
   H2O + Peptide-L-methionine + Oxidized thioredoxin <=> Peptide-L-methionine (R)-S-oxide + Reduced thioredoxin  (cytosol)
   Genes: BC83_RS12270
   MetaNetX MNXR85179